A KEGG organism pathway
Organism: Bacillus sp. YP1 (Prokaryotes > Bacteria > Bacilli > Bacillus)
Projected from a reference pathway through KEGG orthologs, so not all of it need apply to this organism.

Reactions:
- L-Tyrosine <=> 3-(4-Hydroxyphenyl)pyruvate. L-Tyrosine + 2-Oxoglutarate <=> 3-(4-Hydroxyphenyl)pyruvate + L-Glutamate (R00734, EC 2.6.1.1, 2.6.1.9). Catalysed by aspartate aminotransferase: QF06_09385; histidinol-phosphate aminotransferase: QF06_09505; aspartate aminotransferase: QF06_03725.
- L-Tyrosine => 3-(4-Hydroxyphenyl)pyruvate. L-Tyrosine + H2O + Oxygen <=> 3-(4-Hydroxyphenyl)pyruvate + Ammonia + Hydrogen peroxide (R00729, EC 1.4.3.2). Catalysed by L-amino-acid oxidase: QF06_08630.
- 4-Hydroxyphenylacetate => 3,4-Dihydroxyphenylacetate. 4-Hydroxyphenylacetate + Oxygen + NADH + H+ <=> 3,4-Dihydroxyphenylacetate + NAD+ + H2O (R02698, EC 1.14.14.9). Catalysed by 4-hydroxyphenylacetate 3-monooxygenase: QF06_08435.
- Succinate semialdehyde => Succinate. Succinate semialdehyde + NAD+ + H2O <=> Succinate + NADH + H+ (R00713, EC 1.2.1.16). Catalysed by succinate-semialdehyde dehydrogenase / glutarate-semialdehyde dehydrogenase: gabD (QF06_00925).
- Succinate semialdehyde => Succinate. Succinate semialdehyde + NADP+ + H2O <=> Succinate + NADPH + H+ (R00714, EC 1.2.1.16, 1.2.1.79). Catalysed by succinate-semialdehyde dehydrogenase / glutarate-semialdehyde dehydrogenase: gabD.
- 3-Hydroxyphenylacetate => 3,4-Dihydroxyphenylacetate. 3-Hydroxyphenylacetate + Oxygen + NADH + H+ <=> 3,4-Dihydroxyphenylacetate + NAD+ + H2O (R03299, EC 1.14.14.9). Catalysed by 4-hydroxyphenylacetate 3-monooxygenase: QF06_08435.
- 3,4-Dihydroxyphenylethyleneglycol <=> 3,4-Dihydroxymandelaldehyde. 3,4-Dihydroxyphenylethyleneglycol + NAD+ <=> 3,4-Dihydroxymandelaldehyde + NADH + H+ (R04880, EC 1.1.1.1). Catalysed by S-(hydroxymethyl)glutathione dehydrogenase / alcohol dehydrogenase: QF06_11670.

Name of this pathway: Tyrosine metabolism - Bacillus sp. YP1
KEGG pathway bacy00350
Class: Metabolism > Amino acid metabolism
